1304.0 (lanl/friendlyNets): Citrate cycle (TCA cycle)
Organism: Streptococcus salivarius
6 reactions and 3 genes.
The model file names no subsystems; reactions are grouped by the subsystem or pathway that their identifiers have in BiGG, VMH, KEGG or MetaCyc, so a group may be only a fragment of its pathway.

1. Isocitrate:NADP+ oxidoreductase (decarboxylating), EC 1.1.1.42
   Isocitrate + NADP <=> NADPH + H+ + Oxalosuccinate  (cytosol)
   Genes: WP_038675740.1

2. oxalosuccinate carboxy-lyase (2-oxoglutarate-forming), EC 1.1.1.42, 4.1.1.-
   Oxalosuccinate + H+ => CO2 + 2-Oxoglutarate  (cytosol)
   Genes: WP_038675740.1

3. isocitrate hydro-lyase (cis-aconitate-forming), EC 4.2.1.3
   Isocitrate <=> cis-Aconitate + H2O  (cytosol)
   Genes: WP_038675738.1

4. citrate hydro-lyase (cis-aconitate-forming), EC 4.2.1.3, 4.2.1.4
   Citrate <=> H2O + cis-Aconitate  (cytosol)
   Genes: WP_038675738.1

5. acetyl-CoA:oxaloacetate C-acetyltransferase (thioester-hydrolysing), EC 2.3.3.1, 2.3.3.16, 2.3.3.3
   H2O + Acetyl-CoA + Oxaloacetate => CoA + H+ + Citrate  (cytosol)
   Genes: WP_022496835.1

6. Succinate:CoA ligase (IDP-forming), EC 6.2.1.4
   CoA + Succinate + ITP => Phosphate + Succinyl-CoA + IDP  (cytosol)

Genes: WP_038675740.1, WP_038675738.1, WP_022496835.1